# Atrazine degradation - Mycobacteroides abscessus subsp. bolletii 50594
KEGG pathway mabb00791
Organism: Mycobacteroides abscessus subsp. bolletii 50594 (Prokaryotes > Bacteria > Actinomycetota > Mycobacteroides)
The steps and any description are KEGG's general ones. This genome's genes are matched to them by orthology.
Class: Metabolism > Xenobiotics biodegradation and metabolism

[Reactions]
  Urea => CO2. Urea + H2O <=> CO2 + 2 Ammonia (R00131, EC 3.5.1.5). Catalysed by urease subunit alpha: MASS_2345; urease subunit beta: MASS_2344; urease subunit gamma: MASS_2343.
  Urea => Urea-1-carboxylate. ATP + Urea + HCO3- <=> ADP + Orthophosphate + Urea-1-carboxylate (R00774, EC 6.3.4.6). Catalysed by urea/guanidine carboxylase: MASS_4103.
  Urea-1-carboxylate => CO2. Urea-1-carboxylate + H2O <=> 2 CO2 + 2 Ammonia (R00005, EC 3.5.1.54). Catalysed by allophanate hydrolase: MASS_1653.
  Urea => HCO3-. Urea + 2 H2O <=> HCO3- + 2 Ammonia (R13420, EC 3.5.1.5). Catalysed by urease subunit alpha: MASS_2345; urease subunit beta: MASS_2344; urease subunit gamma: MASS_2343.
  Biuret => Urea-1-carboxylate. Biuret + H2O <=> Urea-1-carboxylate + Ammonia (R05563, EC 3.5.1.84). Catalysed by biuret amidohydrolase: MASS_3376.
  ATP + Guanidine + HCO3- <=> ADP + Orthophosphate + Carboxyguanidine (R13626, EC 6.3.4.26). Catalysed by urea/guanidine carboxylase: MASS_4103.
  Carboxyguanidine + H2O <=> Urea-1-carboxylate + Ammonia (R13628, EC 3.5.1.140). Catalysed by carboxyguanidine deiminase: MASS_4101; carboxyguanidine deiminase: MASS_4102.
